One subsystem of Path2Models BMID000000142452, a genome-scale metabolic model of Paenibacillus mucilaginosus K02: 1 reaction and 3 genes.
The model assigns no subsystems; reactions are grouped by the KEGG pathway of their KEGG reaction, so a group may be only a fragment of its pathway. Arrows are two-way because the pipeline did not curate directions.

- 2 H(+) + urea + H2O <-> CO(2) + 2 NH4(+) in the intracellular. Urea amidohydrolase (EC 3.5.1.5), encoded by B2K_05550 or B2K_05555 or B2K_05560.

Subsystem: Atrazine degradation